ecModel_batch (SysBioChalmers/EnzymeConstrained_humanModels): Beta oxidation of di-unsaturated fatty acids (n-6) (peroxisomal)
Organism: Homo sapiens
27 reactions and 11 genes.

1. (arm)
   linoleoyl-CoA + O2 -> pmet_HMR_3301  (peroxisome)
   Genes: ACOX3 or ACOX1

2. (No1)
   12.8601 prot_O15254 [extracellular] + pmet_HMR_3301 [peroxisome] -> H2O2 [peroxisome] + trans,cis,cis-2,9,12-octadecatrienoyl-CoA [peroxisome]
   Genes: ACOX3

3. (No1)
   H2O [peroxisome] + trans,cis,cis-2,9,12-octadecatrienoyl-CoA [peroxisome] + 1.5288e-07 prot_P40939 [extracellular] + 1.5288e-07 prot_Q08426 [extracellular] + 1.5288e-07 prot_P42126 [extracellular] + 1.5288e-07 prot_O75521 [extracellular] -> (3S)-3-hydroxylinoleoyl-CoA [peroxisome]
   Genes: HADHA and EHHADH and ECI1 and ECI2

4. (No1)
   (3S)-3-hydroxylinoleoyl-CoA [peroxisome] + NAD+ [peroxisome] + 1.5288e-07 prot_Q08426 [extracellular] + 1.5288e-07 prot_P09110 [extracellular] + 1.5288e-07 prot_P51659 [extracellular] -> 3-oxolinoleoyl-CoA [peroxisome] + H+ [peroxisome] + NADH [peroxisome]
   Genes: ACAA1 and EHHADH and HSD17B4

5. (No1)
   3-oxolinoleoyl-CoA [peroxisome] + CoA [peroxisome] + 1.8769e-05 prot_P09110 [extracellular] + 1.8769e-05 prot_Q9ULV0 [extracellular] -> acetyl-CoA [peroxisome] + cis,cis-palmito-7,10-dienoyl-CoA [peroxisome]
   Genes: ACAA1 and MYO5B

6. (arm)
   cis,cis-palmito-7,10-dienoyl-CoA + O2 -> pmet_HMR_3306  (peroxisome)
   Genes: ACOX3 or ACOX1

7. (No1)
   12.8601 prot_O15254 [extracellular] + pmet_HMR_3306 [peroxisome] -> H2O2 [peroxisome] + trans,cis,cis-2,7,10-hexadecatrienoyl-CoA [peroxisome]
   Genes: ACOX3

8. (No1)
   H2O [peroxisome] + trans,cis,cis-2,7,10-hexadecatrienoyl-CoA [peroxisome] + 1.5288e-07 prot_P40939 [extracellular] + 1.5288e-07 prot_Q08426 [extracellular] + 1.5288e-07 prot_P42126 [extracellular] + 1.5288e-07 prot_O75521 [extracellular] -> (3S)-3-hydroxy-cis,cis-palmito-7,10-dienoyl-CoA [peroxisome]
   Genes: HADHA and EHHADH and ECI1 and ECI2

9. (No1)
   (3S)-3-hydroxy-cis,cis-palmito-7,10-dienoyl-CoA [peroxisome] + NAD+ [peroxisome] + 1.5288e-07 prot_Q08426 [extracellular] + 1.5288e-07 prot_P09110 [extracellular] + 1.5288e-07 prot_P51659 [extracellular] -> 3-oxo-cis,cis-7,10-hexadecadienoyl-CoA [peroxisome] + H+ [peroxisome] + NADH [peroxisome]
   Genes: ACAA1 and EHHADH and HSD17B4

10. (No1)
   3-oxo-cis,cis-7,10-hexadecadienoyl-CoA [peroxisome] + CoA [peroxisome] + 1.8769e-05 prot_P09110 [extracellular] + 1.8769e-05 prot_Q9ULV0 [extracellular] -> acetyl-CoA [peroxisome] + cis,cis-myristo-5,8-dienoyl-CoA [peroxisome]
   Genes: ACAA1 and MYO5B

11. (arm)
   cis,cis-myristo-5,8-dienoyl-CoA + O2 -> pmet_HMR_3311  (peroxisome)
   Genes: ACOX3 or ACOX1

12. (No1)
   12.8601 prot_O15254 [extracellular] + pmet_HMR_3311 [peroxisome] -> H2O2 [peroxisome] + trans-2-cis,cis-5,8-tetradecatrienoyl-CoA [peroxisome]
   Genes: ACOX3

13. (No1)
   H2O [peroxisome] + trans-2-cis,cis-5,8-tetradecatrienoyl-CoA [peroxisome] + 1.5288e-07 prot_P40939 [extracellular] + 1.5288e-07 prot_Q08426 [extracellular] + 1.5288e-07 prot_P42126 [extracellular] + 1.5288e-07 prot_O75521 [extracellular] -> 3(S)-hydroxy-(5Z,8Z)-tetradecadienoyl-CoA [peroxisome]
   Genes: HADHA and EHHADH and ECI1 and ECI2

14. (No1)
   3(S)-hydroxy-(5Z,8Z)-tetradecadienoyl-CoA [peroxisome] + NAD+ [peroxisome] + 1.5288e-07 prot_Q08426 [extracellular] + 1.5288e-07 prot_P09110 [extracellular] + 1.5288e-07 prot_P51659 [extracellular] -> 3-oxo-cis,cis-5,8-tetradecadienoyl-CoA [peroxisome] + H+ [peroxisome] + NADH [peroxisome]
   Genes: ACAA1 and EHHADH and HSD17B4

15. (No1)
   3-oxo-cis,cis-5,8-tetradecadienoyl-CoA [peroxisome] + CoA [peroxisome] + 1.8769e-05 prot_P09110 [extracellular] + 1.8769e-05 prot_Q9ULV0 [extracellular] -> acetyl-CoA [peroxisome] + cis,cis-3,6-dodecadienoyl-CoA [peroxisome]
   Genes: ACAA1 and MYO5B

16. (No2)
   12.8601 prot_Q15067 [extracellular] + pmet_HMR_3311 [peroxisome] -> H2O2 [peroxisome] + trans-2-cis,cis-5,8-tetradecatrienoyl-CoA [peroxisome]
   Genes: ACOX1

17. (No2)
   12.8601 prot_Q15067 [extracellular] + pmet_HMR_3306 [peroxisome] -> H2O2 [peroxisome] + trans,cis,cis-2,7,10-hexadecatrienoyl-CoA [peroxisome]
   Genes: ACOX1

18. (No2)
   12.8601 prot_Q15067 [extracellular] + pmet_HMR_3301 [peroxisome] -> H2O2 [peroxisome] + trans,cis,cis-2,9,12-octadecatrienoyl-CoA [peroxisome]
   Genes: ACOX1

19. (No1)
   H2O [peroxisome] + trans,cis-lauro-2,6-dienoyl-CoA [peroxisome] + 1.5288e-07 prot_P40939 [extracellular] + 1.5288e-07 prot_Q08426 [extracellular] + 1.5288e-07 prot_P42126 [extracellular] + 1.5288e-07 prot_O75521 [extracellular] -> (3S)-3-hydroxydodec-cis-6-enoyl-CoA [peroxisome]
   Genes: HADHA and EHHADH and ECI1 and ECI2

20. (No1)
   (3S)-3-hydroxydodec-cis-6-enoyl-CoA [peroxisome] + NAD+ [peroxisome] + 1.5288e-07 prot_Q08426 [extracellular] + 1.5288e-07 prot_P09110 [extracellular] + 1.5288e-07 prot_P51659 [extracellular] -> 3-oxolaur-6-cis-enoyl-CoA [peroxisome] + H+ [peroxisome] + NADH [peroxisome]
   Genes: ACAA1 and EHHADH and HSD17B4

21. (No1)
   3-oxolaur-6-cis-enoyl-CoA [peroxisome] + CoA [peroxisome] + 1.8769e-05 prot_P09110 [extracellular] + 1.8769e-05 prot_Q9ULV0 [extracellular] -> 4-cis-decenoyl-CoA [peroxisome] + acetyl-CoA [peroxisome]
   Genes: ACAA1 and MYO5B

22. (arm)
   4-cis-decenoyl-CoA -> pmet_HMR_3321  (peroxisome)
   Genes: ACOX3 or ACOX1

23. (No1)
   12.8601 prot_O15254 [extracellular] + pmet_HMR_3321 [peroxisome] -> 2-trans-4-cis-decadienoyl-CoA [peroxisome] + 2 H+ [peroxisome]
   Genes: ACOX3

24. (arm)
   2-trans-4-cis-decadienoyl-CoA + NAD+ -> pmet_HMR_3322  (peroxisome)
   Genes: DECR1 or DECR2

25. (No1)
   6.4094e-05 prot_Q16698 [extracellular] + pmet_HMR_3322 [peroxisome] -> H+ [peroxisome] + NADH [peroxisome] + trans-3-decenoyl-CoA [peroxisome]
   Genes: DECR1

26. (No2)
   6.4094e-05 prot_Q9NUI1 [extracellular] + pmet_HMR_3322 [peroxisome] -> H+ [peroxisome] + NADH [peroxisome] + trans-3-decenoyl-CoA [peroxisome]
   Genes: DECR2

27. (No2)
   12.8601 prot_Q15067 [extracellular] + pmet_HMR_3321 [peroxisome] -> 2-trans-4-cis-decadienoyl-CoA [peroxisome] + 2 H+ [peroxisome]
   Genes: ACOX1